BiGGr 562_16323: genome-scale metabolic model of Escherichia coli (genome 562.16323)
A strain model in the BiGGr repository.

The model has 2732 reactions, 1940 metabolites and 1489 genes. Metabolites by compartment: cytosol 1131, periplasm 467, extracellular space 342.
The model file names no subsystems; reactions are grouped by the subsystem or pathway that their identifiers have in BiGG, VMH, KEGG or MetaCyc, so a group may be only a fragment of its pathway.

Subsystems (reactions, genes):
- Reactions with no subsystem: 579, 252
- Exchange and demand reactions: 337, 0
- Transport, Inner Membrane: 301, 269
- Transport, Outer Membrane Porin: 268, 8
- Alternate Carbon Metabolism: 208, 202
- Cofactor and Prosthetic Group Biosynthesis: 145, 133
- Transport: 132, 102
- Nucleotide Salvage Pathway: 128, 85
- Inorganic Ion Transport and Metabolism: 68, 65
- Cell Envelope Biosynthesis: 54, 37
- Oxidative Phosphorylation: 49, 94
- Glycerophospholipid metabolism: 39, 11
- Transport, Outer Membrane: 39, 21
- Arginine and proline metabolism: 38, 39
- Membrane Lipid Metabolism: 29, 9
- Purine and Pyrimidine Biosynthesis: 26, 21
- Tyrosine, Tryptophan, and Phenylalanine Metabolism: 24, 24
- Lipopolysaccharide Biosynthesis / Recycling: 22, 23
- Threonine and Lysine Metabolism: 19, 24
- Glycolysis / Gluconeogenesis: 18, 32
- Glycine and Serine Metabolism: 18, 20
- Valine, leucine, and isoleucine metabolism: 16, 16
- Nitrogen metabolism: 14, 12
- Methionine Metabolism: 14, 10
- Citric Acid Cycle: 12, 21
- Cysteine Metabolism: 12, 20
- Pentose phosphate pathway: 12, 13
- Nucleotide Metabolism: 9, 9
- Pyruvate metabolism: 9, 24
- Methylglyoxal Metabolism: 9, 11
- Alanine and Aspartate Metabolism: 8, 12
- Histidine metabolism: 8, 9
- Metabolite Repair: 8, 2
- Anaplerotic Reactions: 7, 10
- Folate Metabolism: 7, 8
- Cofactor and Prosthetic Group Metabolism: 5, 7
- Glyoxylate Metabolism: 5, 4
- Murein Recycling: 5, 5
- Glutamate metabolism: 4, 6
- Purine metabolism: 3, 2
- Amino Acid Metabolism: 2, 2
- Carbohydrates and related molecules: 2, 4
- Alternate Carbon: 2, 1
- Inorganic polyphosphates metabolism: 1, 3
- Vitamins & Cofactor Biosynthesis: 1, 1
- Nicotinate and nicotinamide metabolism: 1, 2
- Cell Wall/Membrane/Envelope Metabolism: 1, 1
- Folate biosynthesis: 1, 1
- Nucleotides and nucleic acids: 1, 0
- Carbohydrate Metabolism: 1, 1
- Pyrimidine metabolism: 1, 2
- Glycine, serine and threonine metabolism: 1, 1
- Alternate Carbon and Nitrogen source, Amines and Polyamines Metabolism: 1, 1
- Galactose metabolism: 1, 1
- Amino acids and related molecules: 1, 1
- ROS Detoxification: 1, 2
- Other Amino Acid Metabolism: 1, 1
- Biomass and maintenance functions: 1, 0
- Benzoate degradation: 1, 1
- Glutathione metabolism: 1, 1
- Vitamin B6 metabolism: 1, 1

Biomass reaction Biomass reaction: 0.000223 (6R)-10-formyltetrahydrofolate(2-) [cytosol] + 2.6e-05 di-mu-sulfido-diiron(2+) [cytosol] + 0.000223 3-(all-trans-octaprenyl)benzene-1,2-diol [cytosol] + 0.00026 tetra-mu3-sulfido-tetrairon(2+) [cytosol] + 0.513689 L-alanine [cytosol] + 0.000223 (S)-S-adenosyl-L-methionine [cytosol] + 0.295792 L-argininium(1+) [cytosol] + 0.241055 L-asparagine [cytosol] + 0.241055 L-aspartate(1-) [cytosol] + 75.5522 ATP(4-) [cytosol] + 2e-06 biotinate [cytosol] + 0.005205 calcium(2+) [cytosol] + 0.005205 chloride [cytosol] + 0.000576 coenzyme A(4-) [cytosol] + 2.5e-05 cobalt(2+) [cytosol] + 0.133508 CTP(4-) [cytosol] + 0.000709 copper(2+) [cytosol] + 0.09158 L-cysteine zwitterion [cytosol] + 0.026166 dATP(4-) [cytosol] + 0.027017 dCTP(4-) [cytosol] + 0.027017 dGTP(4-) [cytosol] + 0.026166 dTTP(4-) [cytosol] + 0.000223 Flavin adenine dinucleotide oxidized [cytosol] + 0.006715 iron(2+) [cytosol] + 0.007808 iron(3+) [cytosol] + 0.26316 L-glutamine [cytosol] + 0.26316 L-glutamate(1-) [cytosol] + 0.612638 glycine [cytosol] + 0.215096 GTP(4-) [cytosol] + 70.0288 water [cytosol] + 0.094738 L-histidine zwitterion [cytosol] + 0.290529 L-isoleucine zwitterion [cytosol] + 0.195193 potassium(1+) [cytosol] + 0.019456 (KDO)2-lipid IVA(6-) [extracellular space] + 0.450531 L-leucine zwitterion [cytosol] + 0.343161 L-lysinium(1+) [cytosol] + 0.153686 L-methionine [cytosol] + 0.008675 magnesium(2+) [cytosol] + 0.000223 (6R)-5,10-methylenetetrahydrofolate(2-) [cytosol] + 0.000691 manganese(2+) [cytosol] + 7e-06 molybdate [cytosol] + 0.013894 Two disacharide linked murein units, pentapeptide crosslinked tetrapeptide (A2pm->D-ala) (middle of chain) [periplasm] + 0.001831 NAD(1-) [cytosol] + 0.000447 NADP(3-) [cytosol] + 0.013013 ammonium [cytosol] + 0.000323 nickel(2+) [cytosol] + 0.063814 1,2-dihexadecanoyl-sn-glycero-3-phosphoethanolamine zwitterion [periplasm] + 0.075214 Phosphatidylethanolamine (dihexadec-9enoyl, n-C16:1) [periplasm] + 0.185265 L-phenylalanine zwitterion [cytosol] + 0.000223 ferroheme b(2-) [cytosol] + 0.221055 L-proline [cytosol] + 0.000223 pyridoxal 5'-phosphate(2-) [cytosol] + 0.000223 riboflavin [cytosol] + 0.215792 L-serine [cytosol] + 0.000223 siroheme(8-) [cytosol] + 0.004338 sulfate [cytosol] + 9.8e-05 succinyl-CoA(5-) [cytosol] + 0.000223 (6S)-5,6,7,8-tetrahydrofolate(2-) [cytosol] + 0.000223 thiamine(1+) diphosphate(3-) [cytosol] + 0.253687 L-threonine zwitterion [cytosol] + 0.056843 L-tryptophan zwitterion [cytosol] + 0.137896 L-tyrosine [cytosol] + 5.5e-05 ditrans,polycis-undecaprenyl diphosphate(3-) [cytosol] + 0.144104 UTP(4-) [cytosol] + 0.423162 L-valine zwitterion [cytosol] + 0.000341 zinc(2+) [cytosol] => 75.3772 ADP(3-) [cytosol] + 75.3772 hydron [cytosol] + 75.3732 hydrogenphosphate [cytosol] + 0.773903 diphosphate(3-) [cytosol]

Biomass reaction Biomass reaction: 0.000223 (6R)-10-formyltetrahydrofolate(2-) [cytosol] + 0.000223 2-demethylmenaquinol-8 [cytosol] + 2.5e-05 di-mu-sulfido-diiron(2+) [cytosol] + 0.000248 tetra-mu3-sulfido-tetrairon(2+) [cytosol] + 0.000223 5-Methyltetrahydrofolate [cytosol] + 0.000279 acetyl-CoA(4-) [cytosol] + 0.000223 cobamamide [cytosol] + 0.499149 L-alanine [cytosol] + 0.000223 (S)-S-adenosyl-L-methionine [cytosol] + 0.28742 L-argininium(1+) [cytosol] + 0.234232 L-asparagine [cytosol] + 0.234232 L-aspartate(1-) [cytosol] + 75.5522 ATP(4-) [cytosol] + 2e-06 biotinate [cytosol] + 0.004952 calcium(2+) [cytosol] + 0.000223 chorismate(2-) [cytosol] + 0.004952 chloride [cytosol] + 0.002944 Cardiolipin (tetrahexadecanoyl, n-C16:0) [periplasm] + 0.00229 Cardiolipin (tetrahexadec-9-enoyl, n-C16:1) [periplasm] + 0.00118 Cardiolipin (tetraoctadec-11-enoyl, n-C18:1) [periplasm] + 0.000168 coenzyme A(4-) [cytosol] + 2.4e-05 cobalt(2+) [cytosol] + 0.008151 Core oligosaccharide lipid A [extracellular space] + 0.129799 CTP(4-) [cytosol] + 0.000674 copper(2+) [cytosol] + 0.088988 L-cysteine zwitterion [cytosol] + 0.024805 dATP(4-) [cytosol] + 0.025612 dCTP(4-) [cytosol] + 0.025612 dGTP(4-) [cytosol] + 0.024805 dTTP(4-) [cytosol] + 0.000223 enterobactin [cytosol] + 0.000223 Flavin adenine dinucleotide oxidized [cytosol] + 0.006388 iron(2+) [cytosol] + 0.007428 iron(3+) [cytosol] + 0.255712 L-glutamine [cytosol] + 0.255712 L-glutamate(1-) [cytosol] + 0.595297 glycine [cytosol] + 0.154187 Glycogen [cytosol] + 0.000223 glutathionate(1-) [cytosol] + 0.209121 GTP(4-) [cytosol] + 70.0288 water [cytosol] + 0.000223 ferroheme o(2-) [cytosol] + 0.092056 L-histidine zwitterion [cytosol] + 0.282306 L-isoleucine zwitterion [cytosol] + 0.18569 potassium(1+) [cytosol] + 0.437778 L-leucine zwitterion [cytosol] + 3e-06 Lipoate (protein bound) [cytosol] + 0.333448 L-lysinium(1+) [cytosol] + 3.1e-05 malonyl-CoA(5-) [cytosol] + 0.149336 L-methionine [cytosol] + 0.008253 magnesium(2+) [cytosol] + 0.000223 (6R)-5,10-methylenetetrahydrofolate(2-) [cytosol] + 0.000658 manganese(2+) [cytosol] + 7e-06 molybdate [cytosol] + 7e-06 Molybdopterin cytosine dinucleotide [cytosol] + 7e-06 Molybdopterin guanine dinucleotide [cytosol] + 0.000223 menaquinol-8 [cytosol] + 0.001345 Two linked disacharide tripeptide murein units (uncrosslinked, middle of chain) [periplasm] + 0.000605 Two disacharide linked murein units, tripeptide crosslinked tetrapeptide (A2pm->D-ala) (middle of chain) [periplasm] + 0.005381 Two linked disacharide tetrapeptide murein units (uncrosslinked, middle of chain) [periplasm] + 0.005448 Two disacharide linked murein units, tetrapeptide corsslinked tetrapeptide (A2pm->D-ala) (middle of chain) [periplasm] + 0.000673 Three disacharide linked murein units (tetrapeptide crosslinked tetrapeptide (A2pm->D-ala) & tetrapeptide corsslinked tetrapeptide (A2pm->D-ala)) (middle of chain) [periplasm] + 0.001787 NAD(1-) [cytosol] + 4.5e-05 NADH(2-) [cytosol] + 0.000112 NADP(3-) [cytosol] + 0.000335 NADPH(4-) [cytosol] + 0.012379 ammonium [cytosol] + 0.000307 nickel(2+) [cytosol] + 0.044164 1,2-dihexadecanoyl-sn-glycero-3-phosphoethanolamine zwitterion [periplasm] + 0.03435 Phosphatidylethanolamine (dihexadec-9enoyl, n-C16:1) [periplasm] + 0.017704 Phosphatidylethanolamine (dioctadec-11-enoyl, n-C18:1) [periplasm] + 0.010599 Phosphatidylglycerol (dihexadecanoyl, n-C16:0) [periplasm] + 0.008244 Phosphatidylglycerol (dihexadec-9-enoyl, n-C16:1) [periplasm] + 0.004249 Phosphatidylglycerol (dioctadec-11-enoyl, n-C18:1) [periplasm] + 0.180021 L-phenylalanine zwitterion [cytosol] + 0.000223 ferroheme b(2-) [cytosol] + 0.214798 L-proline [cytosol] + 0.03327 1,4-butanediammonium [cytosol] + 0.000223 pyridoxal 5'-phosphate(2-) [cytosol] + 0.000223 ubiquinol-8 [cytosol] + 0.000223 riboflavin [cytosol] + 0.209684 L-serine [cytosol] + 0.000223 siroheme(8-) [cytosol] + 0.004126 sulfate [cytosol] + 0.006744 spermidine(3+) [cytosol] + 9.8e-05 succinyl-CoA(5-) [cytosol] + 0.000223 (6S)-5,6,7,8-tetrahydrofolate(2-) [cytosol] + 0.000223 thiamine(1+) diphosphate(3-) [cytosol] + 0.246506 L-threonine zwitterion [cytosol] + 0.055234 L-tryptophan zwitterion [cytosol] + 0.133993 L-tyrosine [cytosol] + 5.5e-05 ditrans,polycis-undecaprenyl diphosphate(3-) [cytosol] + 0.140101 UTP(4-) [cytosol] + 0.411184 L-valine zwitterion [cytosol] + 0.000324 zinc(2+) [cytosol] => 75.3772 ADP(3-) [cytosol] + 75.3772 hydron [cytosol] + 75.3732 hydrogenphosphate [cytosol] + 0.749831 diphosphate(3-) [cytosol]